# De Novo Triacylglycerol Biosynthesis TG(22:0/i-13:0/a-15:0) (SMP0036521, PW037423)

Organism: Homo sapiens
Category: Metabolic

## Reactions
1. NADH + Dihydroxyacetone phosphate + Hydrogen Ion => NAD + Glycerol 3-phosphate; enzyme: Glycerol-3-phosphate dehydrogenase [NAD(+)], cytoplasmic (GPD1)
2. Docosanoyl-CoA + Glycerol 3-phosphate => Coenzyme A + LPA(22:0/0:0); enzyme: Glycerol-3-phosphate acyltransferase 1, mitochondrial (GPAM)
3. Isotridecanoyl-CoA + LPA(22:0/0:0) => Coenzyme A + PA(22:0/i-13:0); enzyme: 1-acyl-sn-glycerol-3-phosphate acyltransferase alpha (AGPAT1)
4. Water + PA(22:0/i-13:0) => DG(22:0/i-13:0/0:0) + Phosphate; enzyme: Phosphatidate phosphatase LPIN1 (LPIN1)
5. DG(22:0/i-13:0/0:0) + Anteisopentadecanoyl-CoA => Coenzyme A + TG(22:0/i-13:0/a-15:0); enzyme: Diacylglycerol O-acyltransferase 1 (DGAT1)

## Linked pathways
Glycolysis via Dihydroxyacetone phosphate

## Proteins
Glycerol-3-phosphate acyltransferase 1, mitochondrial (GPAM, Q9HCL2); Glycerol-3-phosphate dehydrogenase [NAD(+)], cytoplasmic (GPD1, P21695); 1-acyl-sn-glycerol-3-phosphate acyltransferase alpha (AGPAT1, Q99943); Diacylglycerol O-acyltransferase 1 (DGAT1, O75907); Phosphatidate phosphatase LPIN1 (LPIN1, Q14693)

## Metabolites
Anteisopentadecanoyl-CoA; Coenzyme A; DG(22:0/i-13:0/0:0); Dihydroxyacetone phosphate; Docosanoyl-CoA; Glycerol 3-phosphate; Hydrogen Ion; Isotridecanoyl-CoA; LPA(22:0/0:0); NAD; NADH; PA(22:0/i-13:0); Phosphate; TG(22:0/i-13:0/a-15:0); Water

## Description
A triglyceride (TG, triacylglycerol, TAG, or triacylglyceride) is an ester derived from glycerol and three fatty acids. Triglycerides are the main constituents of body fat in humans and other animals, as well as vegetable fat. They are also present in the blood to enable the bidirectional transference of adipose fat and blood glucose from the liver, and are a major component of human skin oils. (Wikipedia) De novo biosynthesis of triglycerides is also known as the phosphatidic acid pathway, and it is mainly associated with the liver and adipose tissue. All membrane-localized enzymes are coloured dark green in the image. First, dihydroxyacetone phosphate (or glycerone phosphate) from glycolysis is used by the cytosolic enzyme glycerol-3-phosphate dehydrogenase [NAD(+)] to synthesize sn-glycerol 3-phosphate. Second, the mitochondrial outer membrane enzyme glycerol-3-phosphate acyltransferase esterifies an acyl-group to the sn-1 position of sn-glycerol 3-phosphate to form 1-acyl-sn-glycerol 3-phosphate (lysophosphatidic acid or LPA). The next three steps are localized to the endoplasmic reticulum membrane. The enzyme 1-acyl-sn-glycerol-3-phosphate acyltransferase converts LPA into phosphatidic acid (1,2-diacyl-sn-glycerol 3-phosphate) by esterifying an acyl-group to the sn-2 position of the glycerol backbone. Next, magnesium-dependent phosphatidate phosphatase catalyzes the conversion of phosphatidic acid into diacylglycerol. Last, the enzyme diacylglycerol O-acyltransferase synthesizes triacylglycerol from diacylglycerol and a fatty acyl-CoA.

## References
PMID 18238778, PMID 21873652, PMID 16214399, PMID 8944226, PMID 24549054, PMID 7772607, PMID 14702039, PMID 17974005